GCF_001561955.1-checkpoint (canc1993/cheshire-gapfilling): Exchange and demand reactions
Organism: an organism or community that the file does not name
143 reactions.

Boundary reactions, extracellular space, both ways: D-Glucose; H2O; H+; Bicarbonate; 2 Hydroxymethyl phenol; L-Leucine; 3-Methylbutanoic acid; L-Alanine; Chloride; 4-Aminobutanoate; Acetoacetate; Acetaldehyde; N-Acetyl-D-glucosamine; Choline; Phosphate; O-Acetyl-L-serine; R Acetoin; Ammonium; D-Alanyl-D-alanine; D-Alanine; L-Glutamine; Glycine; L-Threonine; L-Arginine; Allantoin; Cys-Gly; Maltose; Fe3+; Arbutin; L-Lysine; Ornithine; L-Aspartate; Potassium; L-Proline; Cellobiose; Butyrate (n-C4:0); Benzyl alcohol; Benzoate; Calcium; 1,5-Diaminopentane; Choline sulfate; Magnesium; Mn2+; Co2+; Zinc; Succinate; Cold adapted KDO(2)-lipid (A); CO2; Coenzyme A; L-Carnitine; Cu2+; O2; L-Glutamate; D-Lactate; Deoxyribose; D-Serine; Phosphoethanolamine KDO(2)-lipid (A); H2; Fe2+; Enterochelin; Fe-enterobactin; Folate; D-Fructose; Sn-Glycero-3-phosphoethanolamine; L-Galactonate; Galactitol; D-Glucosamine; Reduced glutathione; D-Glucuronate; Glycine betaine; Glycolate; Oxidized glutathione; Hydrogen peroxide; Hydrogen sulfide; Protoheme; 4-Hydroxyphenylacetate; Hydroquinone; Taurine; L-Isoleucine; Indole; Myo-Inositol; KDO(2)-lipid IV(A); Lactose; L-Cysteate; KDO(2)-lipid (A); Maltoheptaose; D-Mannose 1-phosphate; D-Mannose; Two linked disacharide pentapeptide murein units (uncrosslinked, middle of chain); Two disacharide linked murein units, pentapeptide crosslinked tetrapeptide (A2pm->D-ala) (middle of chain); Two disacharide linked murein units, pentapeptide corsslinked tripeptide (A2pm->A2pm) (middle of chain); Three linked disacharide pentapeptide murein units (uncrosslinked, middle of chain); Three disacharide linked murein units (pentapeptide crosslinked tetrapeptide (A2pm->D-ala) tetrapeptide corsslinked tetrapeptide (A2pm->D-ala)) (middle of chain); Two disacharide linked murein units, tetrapeptide corsslinked tetrapeptide (A2pm->D-ala) (middle of chain); Three disacharide linked murein units (tetrapeptide crosslinked tetrapeptide (A2pm->D-ala) & tetrapeptide corsslinked tetrapeptide (A2pm->D-ala)) (middle of chain); Two linked disacharide pentapeptide and tetrapeptide murein units (uncrosslinked, middle of chain); Two linked disacharide tetrapeptide murein units (uncrosslinked, middle of chain); Two linked disacharide tetrapeptide and tripeptide murein units (uncrosslinked, middle of chain); Two linked disacharide pentapeptide and tripeptide murein units (uncrosslinked, middle of chain); L-Methionine; L Methionine S oxide; L methionine R oxide; D-Mannitol; Molybdate; Undecaprenyl-diphospho-N-acetylmuramoyl-(N-acetylglucosamine)-L-ala-D-glu-meso-2,6-diaminopimeloyl-D-ala-D-ala; Undecaprenyl diphosphate; Methanesulfonate; Nitrite; UMP; Nitrate; Nitric oxide; Uridine; Phenylacetic acid; Phthiocerol dimycocerosate A (Mtb); (R)-Pantothenate; Propionate (n-C3:0); Putrescine; Sulfate; Urate; L-Valine; Spermidine; D-Ribose; Salmochelin-S4-Fe-III; Salmochelin-S4; Salicin; D-Sorbitol; Sulfur; Sucrose; Trimethylamine; Trimethylamine N-oxide; Trehalose; Thiosulfate; Trithionate; Undecaprenyl phosphate; Uracil; Xanthosine; D-Xylose.

Boundary reactions, cytosol, leaves the system: P-Cresol; 4-Hydroxy-benzyl alcohol; 5'-deoxyribose; 4-hydroxy-5-methyl-3(2H)-furanone; Lipoate (protein bound); Molybdopterin cytosine dinucleotide.